Pathway: O-Antigen repeat unit biosynthesis - Streptococcus agalactiae CJB111
KEGG pathway sagj00542
Organism: Streptococcus agalactiae CJB111 (Prokaryotes > Bacteria > Bacilli > Streptococcus)
The steps and any description are KEGG's general ones. This genome's genes are matched to them by orthology.
Class: Metabolism > Glycan biosynthesis and metabolism

O-antigen is a repetitive glycan polymer synthesized as the most variable part in the lipopolysaccharide (LPS) biosynthesis (map00541). Structural diversity of O-antigen repeat units results from genetic diversity as summarized here for completely sequenced Escherichia coli genomes, many of which are for pathogenic strains.

## Genes
ID870_08745: undecaprenyl/decaprenyl-phosphate alpha-N-acetylglucosaminyl 1-phosphate transferase [K02851; EC 2.7.8.33, 2.7.8.35]
